KBase model GCF_000219725.1: D-Alanine metabolism
Organism: Gracilinema caldarium DSM 7334
3 reactions and 2 genes.
The model file names no subsystems; reactions are grouped by the subsystem or pathway that their identifiers have in BiGG, VMH, KEGG or MetaCyc, so a group may be only a fragment of its pathway.

1. alanine racemase (rxn00283_c0), EC 5.1.1.1
   L-Alanine ⇌ D-Alanine  (cytosol)
   Genes: SPICA_RS12665

2. D-Alanine:2-oxoglutarate aminotransferase (rxn00849_c0), EC 2.6.1.21
   2-Oxoglutarate + D-Alanine ⇌ Pyruvate + D-Glutamate  (cytosol)
   Genes: SPICA_RS06160

3. D-AlanineD-Alanine ligase (ADP-forming) (rxn00851_c0), EC 6.3.2.4
   ATP + 2 D-Alanine → ADP + Phosphate + H+ + Ala-Ala  (cytosol)